AGORA2 Escherichia coli KTE232: Galactose metabolism
Organism: Escherichia coli KTE232
15 reactions and 22 genes.

1. galactose-6-phosphate isomerase, EC 5.3.1.26
   6-Phospho-D-galactose <=> D-Tagatose 6-phosphate  (cytosol)
   Genes: WGQ_RS21555 or WP_000151734.1

2. Galactitol-1-phosphate dehydrogenase, EC 1.1.1.251
   Galactitol 1-phosphate + NAD+ <=> H+ + NADH + D-Tagatose 6-phosphate  (cytosol)
   Genes: (WP_001543947.1 or WGQ_RS11150) or (WP_001543947.1 or WGQ_RS11150)

3. galactonate dehydratase, EC 4.2.1.6
   D-Galactonate => 2-Dehydro-3-deoxy-D-galactonate + H2O  (cytosol)
   Genes: WGQ_RS03445 or WGQ_RS03445

4. 2-dehydro-3-deoxygalactonokinase, EC 2.7.1.58
   2-Dehydro-3-deoxy-D-galactonate + ATP => 2-Dehydro-3-deoxy-D-galactonate 6-phosphate + ADP + H+  (cytosol)
   Genes: WGQ_RS03435 or WP_000127091.1

5. 2-dehydro-3-deoxy-6-phosphogalactonate aldolase, EC 4.1.2.21
   2-Dehydro-3-deoxy-D-galactonate 6-phosphate <=> Glyceraldehyde 3-phosphate + Pyruvate  (cytosol)
   Genes: WGQ_RS03440 or WGQ_RS06520

6. Tagatose-bisphosphate aldolase, EC 4.1.2.40
   D-Tagatose 1,6-biphosphate <=> Dihydroxyacetone phosphate + Glyceraldehyde 3-phosphate  (cytosol)
   Genes: WGQ_RS06120

7. galactitol-1-phosphate:NAD+ oxidoreductase
   Galactitol 1-phosphate + NAD+ <=> L-Tagatose 6-phosphate + NADH  (cytosol)
   Genes: WGQ_RS11150 or WP_001543947.1

8. 3-Ketolactose galactohydrolase
   3-Ketolactose + H2O <=> 3-Keto-beta-D-galactose + beta D-glucose  (cytosol)
   Genes: WGQ_RS19700

9. b-galactosidase, EC 3.2.1.23
   H2O + Lactose => D-Galactose + D-glucose  (cytosol)
   Genes: WGQ_RS19700 or WGQ_RS19700

10. Galactokinase, EC 2.7.1.6
   ATP + D-Galactose => ADP + D-galactopyranose 1-phosphate + H+  (cytosol)
   Genes: WGQ_RS17885 or WP_000053415.1

11. Galactose-1-Phosphate Uridylyltransferase, EC 2.7.7.10, 2.7.7.64
   D-galactopyranose 1-phosphate + H+ + UTP <=> Diphosphate + UDP-D-galactose(2-)  (cytosol)
   Genes: WGQ_RS17880 or WP_000191497.1

12. UDPglucose 4-Epimerase, EC 5.1.3.2
   UDPglucose <=> UDP-D-galactose(2-)  (cytosol)
   Genes: WGQ_RS11395 or WGQ_RS17875 or WP_001265438.1

13. UDPglucose-Hexose-1-Phosphate Uridylyltransferase, EC 2.7.7.12
   D-galactopyranose 1-phosphate + UDPglucose <=> D-Glucose 1-phosphate + UDP-D-galactose(2-)  (cytosol)

14. UTP-Glucose-1-Phosphate Uridylyltransferase, EC 2.7.7.9
   D-Glucose 1-phosphate + H+ + UTP <=> Diphosphate + UDPglucose  (cytosol)
   Genes: WGQ_RS15580 or WGQ_RS11400 or WP_000718995.1

15. 1,4-Lactone hydroxyacylhydrolase
   1,4-Lactone + H2O <=> 4-Hydroxyacid + H+  (cytosol)
   Genes: WP_000635545.1

Genes: WGQ_RS03435, WP_000127091.1, WGQ_RS03440, WGQ_RS06520, WGQ_RS21555, WP_000151734.1, WGQ_RS03445, WGQ_RS17885, WP_000053415.1, WGQ_RS17880, WP_000191497.1, WGQ_RS15580, WGQ_RS11400, WP_000718995.1, WP_001543947.1, WGQ_RS11150, WGQ_RS19700, WP_000635545.1, WGQ_RS06120, WGQ_RS11395, WGQ_RS17875, WP_001265438.1